Pyrimidine catabolism in Campylobacter coli 1961
Subsystem of AGORA2 Campylobacter coli 1961, a genome-scale metabolic model of Campylobacter coli 1961, version 2.01. It holds 9 reactions and 6 genes.

reaction | equation | compartment | EC | gene rule | PMID
2DOHMC5DPT: ATP:2-deoxy-5-hydroxymethylcytidine-5-diphosphate phosphotransferase | 2-Deoxy-5-hydroxymethylcytidine-5-diphosphate + ATP ⇌ 2-Deoxy-5-hydroxymethylcytidine-5-triphosphate + ADP | cytosol | - | ndk | -
CYTD: Cytidine Deaminase | Cytidine + H2O + H+ → Ammonium + Uridine | cytosol | 3.5.4.5 | CCO67_RS03385 | -
DCYTD: Deoxycytidine Deaminase | Deoxycytidine + H2O + H+ → Deoxyuridine + Ammonium | cytosol | 3.5.4.5 | CCO67_RS03385 | -
DHPM1: Dihydropyrimidinase (5, 6-Dihydrouracil) | 5,6-dihydrouracil + H2O → N-carbamoyl-beta-alaninate + H+ | cytosol | 3.5.2.2 | CCO67_RS05940 | -
DUTPDP: DUTP Diphosphatase | dUTP + H2O → dUMP + H+ + Diphosphate | cytosol | 3.6.1.-, 3.6.1.23, 3.6.1.9 | CCO67_RS02745 | -
NTD1: 5-Nucleotidase (dUMP) | dUMP + H2O → Deoxyuridine + phosphate | cytosol | 3.1.3.5, 3.1.3.89 | CCO67_RS05965 | -
r0236: 5, 6-Dihydrouracil:NAD+ Oxidoreductase | 5,6-dihydrouracil + NAD+ → H+ + NADH + uracil | cytosol | 1.3.1.1 | WP_002780118.1 | -
r0330: 5, 6-Dihydrothymine:NAD+ Oxidoreductase | H+ + NADH + Thymine → 5,6-dihydrothymine + NAD+ | cytosol | 1.3.1.1 | WP_002780118.1 | -
DHPM2: Dihydropyrimidinase (Dihydrothymine) | 5,6-dihydrothymine + H2O → 3-Ureidoisobutyrate + H+ | cytosol | 3.5.2.2 | CCO67_RS05940 | -